Vitamin B2 metabolism in Escherichia coli KTE142
Subsystem of AGORA2 Escherichia coli KTE142, a genome-scale metabolic model of Escherichia coli KTE142, version 2.01. It holds 16 reactions and 18 genes.

1. 3,4-Dihydroxy-2-butanone-4-phosphate synthase, EC 4.1.99.12
   D-ribulose 5-phosphate(2-) => 3,4-dihydroxy-2-butanone 4-phosphate + Formate + proton  (cytosol)
   Genes: 1182722.3.2436_6.peg

2. riboflavin synthase, EC 2.5.1.9
   4-(1-D-Ribitylamino)-5-aminouracil + 3,4-dihydroxy-2-butanone 4-phosphate => 6,7-Dimethyl-8-(1-D-ribityl)lumazine + 2 Water + hydrogenphosphate  (cytosol)
   Genes: 1182722.3.4358_8.peg

3. riboflavin synthase, EC 2.5.1.9
   2 6,7-Dimethyl-8-(1-D-ribityl)lumazine => 4-(1-D-Ribitylamino)-5-aminouracil + Riboflavin  (cytosol)
   Genes: 1182722.3.1205_10.peg

4. CTP:riboflavin 5-phosphotransferase
   CTP + Riboflavin <=> CDP + FMN + proton  (cytosol)
   Genes: WP_001570337.1

5. Acid Phosphatase (FMN), EC 3.1.3.2
   FMN + Water => hydrogenphosphate + Riboflavin  (cytosol)
   Genes: WP_000114235.1

6. Riboflavin Kinase, EC 2.7.1.26
   ATP + Riboflavin => ADP + FMN + proton  (cytosol)
   Genes: 1182722.3.3930_19_17.peg

7. FMN Adenylyltransferase, EC 2.7.7.2
   ATP + FMN + proton => Flavin adenine dinucleotide oxidized + Diphosphate  (cytosol)
   Genes: 1182722.3.3930_19_17.peg

8. FMN reductase, EC 1.5.1.29
   FMN + proton + Nicotinamide adenine dinucleotide - reduced => Reduced FMN + Nicotinamide adenine dinucleotide  (cytosol)
   Genes: A1YU_RS20475

9. diaminohydroxyphosphoribosylaminopryrimidine deaminase (25drapp), EC 3.5.4.26
   2,5-Diamino-6-(ribosylamino)-4-(3H)-pyrimidinone 5-phosphate + Water + proton => 5-Amino-6-(5-phosphoribosylamino)uracil + Ammonium  (cytosol)
   Genes: 1182722.3.4357_2_5.peg

10. 5-amino-6-(5-phosphoribosylamino)uracil reductase, EC 1.1.1.193
   5-Amino-6-(5-phosphoribosylamino)uracil + proton + Nicotinamide adenine dinucleotide phosphate - reduced => 5-Amino-6-(5-phosphoribitylamino)uracil + Nicotinamide adenine dinucleotide phosphate  (cytosol)
   Genes: 1182722.3.4357_2_5.peg

11. pyrimidine phosphatase, EC 3.1.3.-
   5-Amino-6-(5-phosphoribitylamino)uracil + Water => 4-(1-D-Ribitylamino)-5-aminouracil + hydrogenphosphate  (cytosol)

12. Ferroxidase, EC 1.16.3.1
   4 Fe2+ + 4 proton + O2 => 4 Fe3+ + 2 Water  (cytosol)
   Genes: A1YU_RS21110

13. GTP cyclohydrolase II, EC 3.5.4.25
   GTP + 3 Water => 2,5-Diamino-6-hydroxy-4-(5-phosphoribosylamino)-pyrimidine + Formate + 2 proton + Diphosphate  (cytosol)
   Genes: 1182722.3.859.peg

14. diaminohydroxyphosphoribosylaminopyrimidine deaminase, EC 3.5.4.26
   2,5-Diamino-6-hydroxy-4-(5-phosphoribosylamino)-pyrimidine + Water + proton => 5-Amino-6-(5-phosphoribosylamino)uracil + Ammonium  (cytosol)
   Genes: (A1YU_RS00895 and A1YU_RS00895) or (A1YU_RS10740 or WP_001299798.1)

15. GTP diphosphokinase, EC 2.7.6.5
   ATP + GTP => AMP + Guanosine 3-diphosphate 5-triphosphate + proton  (cytosol)
   Genes: A1YU_RS11220 or A1YU_RS06925 or WP_000226815.1

16. 5-Nucleotidase (dTMP), EC 3.1.3.35, 3.1.3.5, 3.1.3.89
   Water + NMN => hydrogenphosphate + N-Ribosylnicotinamide  (cytosol)
   Genes: A1YU_RS00555 or A1YU_RS04615

Genes: WP_000114235.1, 1182722.3.4357_2_5.peg, 1182722.3.2436_6.peg, A1YU_RS00895, A1YU_RS10740, WP_001299798.1, A1YU_RS21110, 1182722.3.3930_19_17.peg, A1YU_RS20475, 1182722.3.859.peg, A1YU_RS11220, A1YU_RS06925, WP_000226815.1, A1YU_RS00555, A1YU_RS04615, WP_001570337.1, 1182722.3.4358_8.peg, 1182722.3.1205_10.peg